Biotin metabolism in Burkholderia sp. CCGE1001
Subsystem of Path2Models BMID000000141256, a genome-scale metabolic model of Burkholderia sp. CCGE1001. It holds 16 reactions and 27 genes.
The model assigns no subsystems; reactions are grouped by the KEGG pathway of their KEGG reaction, so a group may be only a fragment of its pathway. Arrows are two-way because the pipeline did not curate directions.

1. Biotinyl-5'-AMP:apo-[carboxylase] ligase (AMP-forming) (MNXR48741_i), EC 6.3.4.10, 6.3.4.11, 6.3.4.15, 6.3.4.9
   H(+) + AMP + Holo-[carboxylase] ⇌ biotinyl-5'-AMP + Apo-[carboxylase]  (intracellular)
   Genes: BC1001_0218

2. biotin:CoA ligase (AMP-forming) (MNXR934_i), EC 6.2.1.11, 6.3.4.10, 6.3.4.11, 6.3.4.15, 6.3.4.9
   H(+) + ATP + biotin ⇌ diphosphate(3-) + biotinyl-5'-AMP  (intracellular)
   Genes: BC1001_0218

3. 6-Carboxyhyxanoate:CoA ligase (AMP-forming) (MNXR1141_i), EC 6.2.1.14
   diphosphate(3-) + AMP + pimeloyl-CoA(5-) ⇌ CoA + pimelate(2-) + ATP  (intracellular)
   Genes: MetaCyc_GI28_173_MONOMER

4. 7,8-Diaminononanoate:carbon-dioxide cyclo-ligase (MNXR1455_i), EC 6.3.3.3
   3 H(+) + dethiobiotin(1-) + ADP + phosphate ⇌ 7,8-diaminononanoate cation + CO(2) + ATP  (intracellular)
   Genes: BC1001_0169 or MetaCyc_GI28_172_MONOMER

5. 6-Carboxyhexanoyl-CoA:L-alanine C-carboxyhexanoyltransferase (decarboxylating) (MNXR733_i), EC 2.3.1.47
   H(+) + L-alanine zwitterion + pimeloyl-CoA(5-) ⇌ 8-amino-7-oxononanoic acid zwitterion + CoA + CO(2)  (intracellular)
   Genes: BC1001_0170 or MetaCyc_GI28_173_MONOMER

6. S-Adenosyl-L-methionine:8-amino-7-oxononanoate aminotransferase (MNXR700_i), EC 2.6.1.62
   8-amino-7-oxononanoic acid zwitterion + S-adenosyl-L-methionine ⇌ 7,8-diaminononanoate cation + S-adenosyl-4-methylthio-2-oxobutanoate  (intracellular)
   Genes: BC1001_0171 or MetaCyc_GI28_174_MONOMER

7. RXN-11484.c (MNXR61376_i), EC 2.3.1.47
   8-amino-7-oxononanoic acid zwitterion + CO(2) + holo-[acyl-carrier protein] ⇌ Pimelyl-[acyl-carrier protein] + L-alanine zwitterion  (intracellular)
   Genes: BC1001_0170

8. glutaryl-[acp]-methyl-ester:malonyl-[acyl-carrier protein] C-acyltransferase (decarboxylating) (MNXR61371_i), EC 2.3.1.179, 2.3.1.41
   CO(2) + holo-[acyl-carrier protein] + 3-Ketopimeloyl-[acp] methyl ester ⇌ carboxyacetyl-[acyl-carrier protein] + Glutaryl-[acp] methyl ester  (intracellular)
   Genes: BC1001_2678 or BC1001_2682 or BC1001_2545 or BC1001_2679

9. S-adenosyl-L-methionine:malonyl-CoA O-methyltransferase (MNXR61181_i), EC 2.1.1.197
   H(+) + S-adenosyl-L-homocysteine + Malonyl-[acp] methyl ester ⇌ S-adenosyl-L-methionine + carboxyacetyl-[acyl-carrier protein]  (intracellular)
   Genes: BC1001_0265

10. dethiobiotin:sulfur sulfurtransferase (MNXR59220_i), EC 2.8.1.6
   2 H(+) + dethiobiotin(1-) + 2 S-adenosyl-L-methionine + 2 e(-) + a sulfur acceptor ⇌ biotin + 2 5'-deoxyadenosine + 2 L-methionine zwitterion  (intracellular)
   Genes: BC1001_0168

11. malonyl-[acyl-carrier protein]-methyl-ester:malonyl-[acyl-carrier protein] C-acyltransferase (MNXR61367_i), EC 2.3.1.179, 2.3.1.41
   CO(2) + holo-[acyl-carrier protein] + 3-Ketoglutaryl-[acp] methyl ester ⇌ carboxyacetyl-[acyl-carrier protein] + Malonyl-[acp] methyl ester  (intracellular)
   Genes: BC1001_2678 or BC1001_2682 or BC1001_2545 or BC1001_2679

12. R04869 (MNXR59728_i), EC 3.4.-.-
   2 H2O + Holo-[carboxylase] ⇌ Biocytin + 2 a peptide  (intracellular)
   Genes: BC1001_5483

13. 3-hydroxyglutaryl-[acp]-methyl-ester:NADP+ oxidoreductase (MNXR61368_i), EC 1.1.1.100
   H(+) + NADPH + 3-Ketoglutaryl-[acp] methyl ester ⇌ NADP(+) + 3-Hydroxyglutaryl-[acp] methyl ester  (intracellular)
   Genes: BC1001_0554 or BC1001_0858 or BC1001_1012 or BC1001_1042 or BC1001_1232 or BC1001_1425 or BC1001_1570 or BC1001_2547 or BC1001_2680 or BC1001_3439 or BC1001_3866

14. 3-hydroxyglutaryl-[acp]-methyl-ester hydro-lyase (MNXR61369_i), EC 4.2.1.59
   H2O + Enoylglutaryl-[acp] methyl ester ⇌ 3-Hydroxyglutaryl-[acp] methyl ester  (intracellular)
   Genes: BC1001_2153 or BC1001_3442

15. 3-hydroxypimeloyl-[acp]-methyl-ester:NADP+ oxidoreductase (MNXR61372_i), EC 1.1.1.100
   H(+) + NADPH + 3-Ketopimeloyl-[acp] methyl ester ⇌ NADP(+) + 3-Hydroxypimeloyl-[acp] methyl ester  (intracellular)
   Genes: BC1001_0554 or BC1001_0858 or BC1001_1012 or BC1001_1042 or BC1001_1232 or BC1001_1425 or BC1001_1570 or BC1001_2547 or BC1001_2680 or BC1001_3439 or BC1001_3866

16. 3-hydroxypimeloyl-[acp]-methyl-ester hydro-lyase (MNXR61373_i), EC 4.2.1.59
   H2O + Enoylpimeloyl-[acp] methyl ester ⇌ 3-Hydroxypimeloyl-[acp] methyl ester  (intracellular)
   Genes: BC1001_2153 or BC1001_3442

Genes: BC1001_0218, BC1001_0168, BC1001_0169, MetaCyc_GI28_172_MONOMER, BC1001_0171, MetaCyc_GI28_174_MONOMER, BC1001_5483, BC1001_0170, MetaCyc_GI28_173_MONOMER, BC1001_0265, BC1001_0554, BC1001_0858, BC1001_1012, BC1001_1042, BC1001_1232, BC1001_1425, BC1001_1570, BC1001_2547, BC1001_2680, BC1001_3439, BC1001_3866, BC1001_2153, BC1001_3442, BC1001_2678, BC1001_2682, BC1001_2545, BC1001_2679